Pathway: Biosynthesis of secondary metabolites - Actinomycetospora sp. NBC_00405 (part 3 of 3)
KEGG pathway acty01110
Organism: Actinomycetospora sp. NBC_00405 (Prokaryotes > Bacteria > Actinomycetota > Actinomycetospora)
The steps and any description are KEGG's general ones. This genome's genes are matched to them by orthology.

Further reactions:
Phosphatidyl-N-methylethanolamine <=> Phosphatidyl-N-dimethylethanolamine. S-Adenosyl-L-methionine + Phosphatidyl-N-methylethanolamine <=> S-Adenosyl-L-homocysteine + Phosphatidyl-N-dimethylethanolamine (R03424, EC 2.1.1.71). Catalysed by phosphatidylethanolamine/phosphatidyl-N-methylethanolamine N-methyltransferase: OG774_09465, OG774_17315, OG774_27635.
Phosphatidyl-N-dimethylethanolamine <=> Phosphatidylcholine. S-Adenosyl-L-methionine + Phosphatidyl-N-dimethylethanolamine <=> S-Adenosyl-L-homocysteine + Phosphatidylcholine (R01320, EC 2.1.1.71). Catalysed by phosphatidylethanolamine/phosphatidyl-N-methylethanolamine N-methyltransferase: OG774_09465, OG774_17315, OG774_27635.
ADP <=> ATP. ATP + NDP <=> ADP + Nucleoside triphosphate (R00331, EC 2.7.4.6). Catalysed by nucleoside-diphosphate kinase: ndk (OG774_00320).
L-Glutamate 5-semialdehyde <=> L-Glutamyl 5-phosphate. L-Glutamate 5-semialdehyde + Orthophosphate + NADP+ <=> L-Glutamyl 5-phosphate + NADPH + H+ (R03313, EC 1.2.1.41). Catalysed by glutamate-5-semialdehyde dehydrogenase: OG774_00380.
N-Acetyl-L-glutamate 5-semialdehyde <=> N-Acetyl-L-glutamate 5-phosphate. N-Acetyl-L-glutamate 5-semialdehyde + Orthophosphate + NADP+ <=> N-Acetyl-L-glutamate 5-phosphate + NADPH + H+ (R03443, EC 1.2.1.38). Catalysed by N-acetyl-gamma-glutamyl-phosphate reductase: argC (OG774_03600).
L-Ornithine <=> Putrescine. L-Ornithine <=> Putrescine + CO2 (R00670, EC 4.1.1.17). Catalysed by ornithine decarboxylase: OG774_27875.
N-Methylputrescine <=> 1-Methylpyrrolinium. N-Methylputrescine + Oxygen + H+ <=> 1-Methylpyrrolinium + Hydrogen peroxide + Ammonia (R04027, EC 1.4.3.21). Catalysed by primary-amine oxidase: OG774_25085.
S-Adenosylmethioninamine + Putrescine <=> Spermidine. S-Adenosylmethioninamine + Putrescine <=> 5'-Methylthioadenosine + Spermidine (R01920, EC 2.5.1.16). Catalysed by spermidine synthase: OG774_27865.
sn-Glycerol 3-phosphate <=> Glycerone phosphate. sn-Glycerol 3-phosphate + NAD+ <=> Glycerone phosphate + NADH + H+ (R00842, EC 1.1.1.94). Catalysed by glycerol-3-phosphate dehydrogenase (NAD(P)+): OG774_11020, OG774_15795.
sn-Glycerol 3-phosphate <=> Glycerone phosphate. sn-Glycerol 3-phosphate + NADP+ <=> Glycerone phosphate + NADPH + H+ (R00844, EC 1.1.1.94). Catalysed by glycerol-3-phosphate dehydrogenase (NAD(P)+): OG774_11020, OG774_15795.
sn-Glycerol 3-phosphate <=> Glycerone phosphate. sn-Glycerol 3-phosphate + FAD <=> Glycerone phosphate + FADH2 (R00848, EC 1.1.5.3). Catalysed by glycerol-3-phosphate dehydrogenase: OG774_13005.
sn-Glycerol 3-phosphate <=> 1-Acyl-sn-glycerol 3-phosphate. sn-Glycerol 3-phosphate + Acyl-CoA <=> 1-Acyl-sn-glycerol 3-phosphate + CoA (R00851, EC 2.3.1.15). Catalysed by glycerol-3-phosphate O-acyltransferase: OG774_18670, OG774_24415.
D-Ribulose 5-phosphate <=> D-Xylulose 5-phosphate (R01529, EC 5.1.3.1). Catalysed by ribulose-phosphate 3-epimerase: rpe (OG774_01945), rpe (OG774_05850).
2-Polyprenyl-6-methoxy-1,4-benzoquinone <=> 2-Polyprenyl-3-methyl-6-methoxy-1,4-benzoquinone. 2-Polyprenyl-6-methoxy-1,4-benzoquinone + S-Adenosyl-L-methionine <=> 2-Polyprenyl-3-methyl-6-methoxy-1,4-benzoquinone + S-Adenosyl-L-homocysteine (R08774). Catalysed by demethylmenaquinone methyltransferase / 2-methoxy-6-polyprenyl-1,4-benzoquinol methylase: OG774_24090.
D-Fructose 6-phosphate <=> D-Fructose 1,6-bisphosphate. ATP + D-Fructose 6-phosphate <=> ADP + D-Fructose 1,6-bisphosphate (R00756, EC 2.7.1.11). Catalysed by 6-phosphofructokinase 1: OG774_01980, OG774_09020; ATP-dependent phosphofructokinase / diphosphate-dependent phosphofructokinase: OG774_07280.
D-Fructose 1,6-bisphosphate <=> Glycerone phosphate + D-Glyceraldehyde 3-phosphate (R01068, EC 4.1.2.13). Catalysed by fructose-bisphosphate aldolase, class I: OG774_01960, OG774_15430; fructose-bisphosphate aldolase, class II: fbaA (OG774_22090).
D-Glyceraldehyde 3-phosphate <=> Glycerone phosphate (R01015, EC 5.3.1.1). Catalysed by triosephosphate isomerase (TIM): tpiA (OG774_05740).
D-Glyceraldehyde 3-phosphate <=> 3-Phospho-D-glyceroyl phosphate. D-Glyceraldehyde 3-phosphate + Orthophosphate + NAD+ <=> 3-Phospho-D-glyceroyl phosphate + NADH + H+ (R01061, EC 1.2.1.12). Catalysed by glyceraldehyde 3-phosphate dehydrogenase (phosphorylating): gap (OG774_05750).
D-Glyceraldehyde 3-phosphate + D-Fructose 6-phosphate <=> D-Erythrose 4-phosphate + D-Xylulose 5-phosphate. D-Fructose 6-phosphate + D-Glyceraldehyde 3-phosphate <=> D-Erythrose 4-phosphate + D-Xylulose 5-phosphate (R01067, EC 2.2.1.1). Catalysed by transketolase: tkt (OG774_01985), tkt (OG774_05665), OG774_20295, OG774_20300.
D-Glyceraldehyde 3-phosphate + Sedoheptulose 7-phosphate <=> D-Xylulose 5-phosphate + D-Ribose 5-phosphate. Sedoheptulose 7-phosphate + D-Glyceraldehyde 3-phosphate <=> D-Ribose 5-phosphate + D-Xylulose 5-phosphate (R01641, EC 2.2.1.1). Catalysed by transketolase: tkt, OG774_20295, OG774_20300.
D-Ribose 5-phosphate <=> 5-Phospho-alpha-D-ribose 1-diphosphate. ATP + D-Ribose 5-phosphate <=> AMP + 5-Phospho-alpha-D-ribose 1-diphosphate (R01049, EC 2.7.6.1). Catalysed by ribose-phosphate pyrophosphokinase: OG774_25410.
D-Ribose 5-phosphate <=> D-Ribulose 5-phosphate (R01056, EC 5.3.1.6). Catalysed by ribose 5-phosphate isomerase B: OG774_00120, OG774_01950.
D-Glyceraldehyde 3-phosphate + Sedoheptulose 7-phosphate <=> D-Erythrose 4-phosphate + D-Fructose 6-phosphate. Sedoheptulose 7-phosphate + D-Glyceraldehyde 3-phosphate <=> D-Erythrose 4-phosphate + D-Fructose 6-phosphate (R08575, EC 2.2.1.2). Catalysed by transaldolase: tal (OG774_05670).
D-Fructose 6-phosphate <=> D-Fructose 1,6-bisphosphate. D-Fructose 1,6-bisphosphate + H2O <=> D-Fructose 6-phosphate + Orthophosphate (R00762, EC 3.1.3.11). Catalysed by fructose-1,6-bisphosphatase II: OG774_01955, OG774_01975, glpX (OG774_26830).
D-Fructose 6-phosphate <=> D-Fructose 1,6-bisphosphate. Diphosphate + D-Fructose 6-phosphate <=> Orthophosphate + D-Fructose 1,6-bisphosphate (R00764, EC 2.7.1.90). Catalysed by ATP-dependent phosphofructokinase / diphosphate-dependent phosphofructokinase: OG774_07280.
2-Oxoadipate <=> Glutaryl-CoA. 2-Oxoadipate + CoA + NAD+ <=> Glutaryl-CoA + CO2 + NADH + H+ (R01933, EC 1.2.1.-). Catalysed by dihydrolipoyl dehydrogenase: lpdA.
Glutaryl-CoA <=> Crotonoyl-CoA. Glutaryl-CoA + Electron-transferring flavoprotein <=> Crotonoyl-CoA + Reduced electron-transferring flavoprotein + CO2 (R02488, EC 1.3.8.6). Catalysed by glutaryl-CoA dehydrogenase: OG774_01615, OG774_16410, OG774_20905.
Cephalosporin C <=> (7R)-7-(5-Carboxy-5-oxopentanoyl)aminocephalosporinate. Cephalosporin C + H2O + Oxygen <=> (7R)-7-(5-Carboxy-5-oxopentanoyl)aminocephalosporinate + Ammonia + Hydrogen peroxide (R07400, EC 1.4.3.3). Catalysed by D-amino-acid oxidase: OG774_02315.
Indole <=> L-Tryptophan. L-Serine + Indole <=> L-Tryptophan + H2O (R00674, EC 4.2.1.20). Catalysed by tryptophan synthase alpha chain: trpA; tryptophan synthase beta chain: trpB; tryptophan synthase beta chain: OG774_05725.
Urea <=> Urea-1-carboxylate. ATP + Urea + HCO3- <=> ADP + Orthophosphate + Urea-1-carboxylate (R00774, EC 6.3.4.6). Catalysed by urea/guanidine carboxylase: OG774_17855.
L-Arginine <=> L-Citrulline. L-Arginine + H2O <=> L-Citrulline + Ammonia (R00552, EC 3.5.3.6). Catalysed by arginine deiminase: OG774_19720.
Propanoyl-CoA <=> (S)-Methylmalonyl-CoA. ATP + Propanoyl-CoA + HCO3- <=> ADP + Orthophosphate + (S)-Methylmalonyl-CoA (R01859, EC 6.4.1.3). Catalysed by propionyl-CoA carboxylase alpha subunit: OG774_23325, OG774_29125; acetyl-CoA/propionyl-CoA/long-chain acyl-CoA carboxylase, biotin carboxylase, biotin carboxyl carrier protein: OG774_12985, OG774_14140; propionyl-CoA/long-chain acyl-CoA carboxylase carboxyl transferase subunit: OG774_12950.
Erythromycin B <=> Erythromycin. Erythromycin B + NADPH + H+ + Oxygen <=> Erythromycin + NADP+ + H2O (R05521, EC 1.14.13.154). Catalysed by erythromycin 12 hydroxylase: OG774_01145.
Prephenate <=> 3-(4-Hydroxyphenyl)pyruvate. Prephenate + NAD+ <=> 3-(4-Hydroxyphenyl)pyruvate + CO2 + NADH + H+ (R01728, EC 1.3.1.12). Catalysed by prephenate dehydrogenase: OG774_18880.
Isocitrate <=> Oxalosuccinate. Isocitrate + NADP+ <=> Oxalosuccinate + NADPH + H+ (R01899, EC 1.1.1.42). Catalysed by isocitrate dehydrogenase: OG774_25235.
Oxalosuccinate <=> 2-Oxoglutarate. Oxalosuccinate <=> 2-Oxoglutarate + CO2 (R00268, EC 1.1.1.42). Catalysed by isocitrate dehydrogenase: OG774_25235.
(S)-Malate <=> Fumarate. (S)-Malate <=> Fumarate + H2O (R01082, EC 4.2.1.2). Catalysed by fumarate hydratase, class II: OG774_26820.
alpha-D-Glucose 6-phosphate <=> beta-D-Glucose 6-phosphate (R02739, EC 5.3.1.9). Catalysed by glucose-6-phosphate isomerase: OG774_05675.
beta-D-Glucose 6-phosphate <=> D-Glucono-1,5-lactone 6-phosphate. beta-D-Glucose 6-phosphate + NADP+ <=> D-Glucono-1,5-lactone 6-phosphate + NADPH + H+ (R02736, EC 1.1.1.363, 1.1.1.49). Catalysed by glucose-6-phosphate 1-dehydrogenase: OG774_02535, zwf (OG774_05680), zwf (OG774_27990).
D-Glucono-1,5-lactone 6-phosphate <=> 6-Phospho-D-gluconate. D-Glucono-1,5-lactone 6-phosphate + H2O <=> 6-Phospho-D-gluconate (R02035, EC 3.1.1.31). Catalysed by 6-phosphogluconolactonase: pgl (OG774_05690).
6-Phospho-D-gluconate <=> D-Ribulose 5-phosphate. 6-Phospho-D-gluconate + NADP+ <=> D-Ribulose 5-phosphate + CO2 + NADPH + H+ (R01528, EC 1.1.1.44). Catalysed by 6-phosphogluconate dehydrogenase: gndA (OG774_06420), gnd (OG774_20595).
6-Phospho-D-gluconate <=> D-Ribulose 5-phosphate. 6-Phospho-D-gluconate + NAD+ <=> D-Ribulose 5-phosphate + CO2 + NADH + H+ (R10221, EC 1.1.1.343). Catalysed by 6-phosphogluconate dehydrogenase: gndA, gnd.
beta-D-Glucose 6-phosphate <=> D-Glucono-1,5-lactone 6-phosphate. beta-D-Glucose 6-phosphate + NAD+ <=> D-Glucono-1,5-lactone 6-phosphate + NADH + H+ (R10907, EC 1.1.1.363). Catalysed by glucose-6-phosphate 1-dehydrogenase: OG774_02535, zwf.
alpha-D-Glucose 6-phosphate <=> beta-D-Fructose 6-phosphate (R02740, EC 5.3.1.9). Catalysed by glucose-6-phosphate isomerase: OG774_05675.
alpha-D-Glucose 6-phosphate <=> D-Fructose 6-phosphate (R13199, EC 5.3.1.9). Catalysed by glucose-6-phosphate isomerase: OG774_05675.
D-Glucose 6-phosphate <=> D-Glucose. ATP + D-Glucose <=> ADP + D-Glucose 6-phosphate (R00299, EC 2.7.1.2). Catalysed by glucokinase: OG774_03070, OG774_08685.
D-Glucono-1,5-lactone <=> D-Gluconic acid. D-Glucono-1,5-lactone + H2O <=> D-Gluconic acid (R01519, EC 3.1.1.17). Catalysed by gluconolactonase: OG774_01025.
D-Gluconic acid <=> 6-Phospho-D-gluconate. ATP + D-Gluconic acid <=> ADP + 6-Phospho-D-gluconate (R01737, EC 2.7.1.12). Catalysed by gluconokinase: OG774_29730.
D-Glucose 6-phosphate <=> D-Fructose 6-phosphate (R00771, EC 5.3.1.9). Catalysed by glucose-6-phosphate isomerase: OG774_05675.
D-Glucose 6-phosphate <=> 1D-myo-Inositol 3-phosphate (R07324, EC 5.5.1.4). Catalysed by myo-inositol-1-phosphate synthase: OG774_13420, OG774_20745.
1D-myo-Inositol 3-phosphate <=> myo-Inositol. 1D-myo-Inositol 3-phosphate + H2O <=> myo-Inositol + Orthophosphate (R01187, EC 3.1.3.25). Catalysed by myo-inositol-1(or 4)-monophosphatase: OG774_09535, OG774_21230.
myo-Inositol <=> 2,4,6/3,5-Pentahydroxycyclohexanone. myo-Inositol + NAD+ <=> 2,4,6/3,5-Pentahydroxycyclohexanone + NADH + H+ (R01183, EC 1.1.1.18). Catalysed by myo-inositol 2-dehydrogenase / D-chiro-inositol 1-dehydrogenase: OG774_06810.
Starch <=> D-Glucose 1-phosphate. Starch + Orthophosphate <=> Amylose + D-Glucose 1-phosphate (R02111, EC 2.4.1.1). Catalysed by glycogen phosphorylase: glgP (OG774_11600); 4-alpha-glucanotransferase: OG774_29640.
Starch <=> Maltose + Dextrin. Starch <=> Dextrin + Maltose (R02112, EC 3.2.1.1). Catalysed by maltose alpha-D-glucosyltransferase / alpha-amylase: treS (OG774_11615).
Maltodextrin <=> Maltose. Maltodextrin + H2O <=> Maltose (R11262, EC 3.2.1.1). Catalysed by maltose alpha-D-glucosyltransferase / alpha-amylase: treS.
alpha,alpha-Trehalose <=> D-Glucose. alpha,alpha-Trehalose + Orthophosphate <=> D-Glucose + beta-D-Glucose 1-phosphate (R02727, EC 2.4.1.64). Catalysed by alpha,alpha-trehalose phosphorylase: OG774_20005.
L-Homoserine <=> O-Succinyl-L-homoserine. Succinyl-CoA + L-Homoserine <=> CoA + O-Succinyl-L-homoserine (R01777, EC 2.3.1.46). Catalysed by homoserine O-acetyltransferase/O-succinyltransferase: OG774_01395, OG774_20985.
O-Succinyl-L-homoserine <=> Succinate + L-Cystathionine. O-Succinyl-L-homoserine + L-Cysteine <=> L-Cystathionine + Succinate (R03260, EC 2.5.1.48). Catalysed by cystathionine gamma-synthase: OG774_26725.
Succinate <=> Succinyl-CoA. ATP + Succinate + CoA <=> ADP + Orthophosphate + Succinyl-CoA (R00405, EC 6.2.1.5). Catalysed by succinyl-CoA synthetase alpha subunit: sucD (OG774_25150); succinyl-CoA synthetase beta subunit: sucC (OG774_25145).
Succinate <=> Fumarate. Quinone + Succinate <=> Hydroquinone + Fumarate (R02164, EC 1.3.5.1). Catalysed by succinate dehydrogenase flavoprotein subunit: OG774_09940, OG774_10205; succinate dehydrogenase iron-sulfur subunit: OG774_09935, OG774_10200.
L-Threonine <=> Glycine. L-Threonine <=> Glycine + Acetaldehyde (R00751, EC 4.1.2.48). Catalysed by threonine aldolase: OG774_22170.
L-Threonine <=> 2-Oxobutanoate. L-Threonine <=> 2-Oxobutanoate + Ammonia (R00996, EC 4.3.1.19). Catalysed by threonine dehydratase: ilvA, OG774_26740.
gamma-Carotene <=> Chlorobactene. gamma-Carotene + 2 Acceptor <=> Chlorobactene + 2 Reduced acceptor (R07541, EC 1.3.99.39). Catalysed by carotenoid phi-ring synthase / carotenoid chi-ring synthase: OG774_05345.
Penicillin <=> Penicilloic acid. Penicillin + H2O <=> Penicilloic acid (R06363, EC 3.5.2.6). Catalysed by beta-lactamase class A: bla (OG774_12285).
Fe-coproporphyrin III <=> Coproporphyrin III. Fe-coproporphyrin III + 2 H+ <=> Coproporphyrin III + Fe2+ (R11329, EC 4.99.1.9). Catalysed by protoporphyrin/coproporphyrin ferrochelatase: OG774_05410.
Aminofructose 6-phosphate <=> Iminoerythrose 4-phosphate. Aminofructose 6-phosphate + D-Ribose 5-phosphate <=> Iminoerythrose 4-phosphate + Sedoheptulose 7-phosphate (R06590, EC 2.2.1.1). Catalysed by transketolase: tkt, OG774_20295, OG774_20300.
Cadaverine <=> 5-Aminopentanal. Cadaverine + H2O + Oxygen <=> 5-Aminopentanal + Ammonia + Hydrogen peroxide (R06740, EC 1.4.3.21). Catalysed by primary-amine oxidase: OG774_25085.
AMP <=> ADP. ATP + AMP <=> 2 ADP (R00127, EC 2.7.4.3). Catalysed by adenylate kinase: OG774_24720.
IMP <=> 1-(5'-Phosphoribosyl)-5-formamido-4-imidazolecarboxamide. IMP + H2O <=> 1-(5'-Phosphoribosyl)-5-formamido-4-imidazolecarboxamide (R01127, EC 3.5.4.10). Catalysed by phosphoribosylaminoimidazolecarboxamide formyltransferase / IMP cyclohydrolase: purH (OG774_25170).
IMP <=> Xanthosine 5'-phosphate. IMP + NAD+ + H2O <=> Xanthosine 5'-phosphate + NADH + H+ (R01130, EC 1.1.1.205). Catalysed by IMP dehydrogenase: guaB (OG774_24930), OG774_24935.
Xanthosine 5'-phosphate <=> Xanthine. Xanthosine 5'-phosphate + Diphosphate <=> Xanthine + 5-Phospho-alpha-D-ribose 1-diphosphate (R02142, EC 2.4.2.8). Catalysed by hypoxanthine phosphoribosyltransferase: hpt (OG774_16310).
Xanthosine 5'-phosphate <=> Xanthosine. Xanthosine 5'-phosphate + H2O <=> Xanthosine + Orthophosphate (R02719, EC 3.1.3.5). Catalysed by 5'-nucleotidase: OG774_16865.
Xanthosine <=> Xanthine. Xanthosine + Orthophosphate <=> Xanthine + alpha-D-Ribose 1-phosphate (R02297, EC 2.4.2.1). Catalysed by purine-nucleoside phosphorylase: OG774_13055.
L-Asparagine <=> L-Aspartate. L-Asparagine + H2O <=> L-Aspartate + Ammonia (R00485, EC 3.5.1.1). Catalysed by L-asparaginase: OG774_06040.
Sulfate <=> Adenylyl sulfate. ATP + Sulfate <=> Diphosphate + Adenylyl sulfate (R00529, EC 2.7.7.4). Catalysed by sulfate adenylyltransferase subunit 1: OG774_00595; sulfate adenylyltransferase subunit 2: OG774_00600.
L-Asparagine <=> L-Aspartate. ATP + L-Aspartate + L-Glutamine + H2O <=> AMP + Diphosphate + L-Asparagine + L-Glutamate (R00578, EC 6.3.5.4). Catalysed by asparagine synthase (glutamine-hydrolysing): OG774_00110, asnB (OG774_02965), asnB (OG774_20965), asnB (OG774_28950).
Ethanol <=> Acetaldehyde. Ethanol + NADP+ <=> Acetaldehyde + NADPH + H+ (R00746, EC 1.1.1.2). Catalysed by alcohol dehydrogenase (NADP+): OG774_28000.
5-Phosphoribosylamine <=> 5-Phospho-alpha-D-ribose 1-diphosphate. 5-Phosphoribosylamine + Diphosphate + L-Glutamate <=> L-Glutamine + 5-Phospho-alpha-D-ribose 1-diphosphate + H2O (R01072, EC 2.4.2.14). Catalysed by amidophosphoribosyltransferase: purF (OG774_22250).
L-Leucine <=> 4-Methyl-2-oxopentanoate. L-Leucine + 2-Oxoglutarate <=> 4-Methyl-2-oxopentanoate + L-Glutamate (R01090, EC 2.6.1.42). Catalysed by branched-chain amino acid aminotransferase: OG774_02925.
Butanoyl-CoA <=> Crotonoyl-CoA. Butanoyl-CoA + FAD <=> FADH2 + Crotonoyl-CoA (R01175, EC 1.3.3.6, 1.3.8.7). Catalysed by acyl-CoA oxidase: OG774_16485; acyl-CoA dehydrogenase: OG774_01015, OG774_01030, OG774_02335, OG774_06180, OG774_15215, OG774_16570, OG774_23340, OG774_26305, OG774_28245.
alpha-D-Glucose <=> beta-D-Glucose (R01602, EC 5.1.3.3). Catalysed by aldose 1-epimerase: OG774_14930.
beta-D-Glucose <=> beta-D-Glucose 6-phosphate. ATP + beta-D-Glucose <=> ADP + beta-D-Glucose 6-phosphate (R01600, EC 2.7.1.2). Catalysed by glucokinase: OG774_03070, OG774_08685.
alpha-D-Glucose <=> alpha-D-Glucose 6-phosphate. ATP + alpha-D-Glucose <=> ADP + alpha-D-Glucose 6-phosphate (R01786, EC 2.7.1.2). Catalysed by glucokinase: OG774_03070, OG774_08685.
(S)-3-Hydroxybutanoyl-CoA <=> Acetoacetyl-CoA. (S)-3-Hydroxybutanoyl-CoA + NAD+ <=> Acetoacetyl-CoA + NADH + H+ (R01975, EC 1.1.1.35). Catalysed by 3-hydroxyacyl-CoA dehydrogenase / enoyl-CoA hydratase / 3-hydroxybutyryl-CoA epimerase: OG774_24305.
N-Acetylornithine <=> N-Acetyl-L-glutamate 5-semialdehyde. N-Acetylornithine + 2-Oxoglutarate <=> N-Acetyl-L-glutamate 5-semialdehyde + L-Glutamate (R02283, EC 2.6.1.11). Catalysed by acetylornithine/N-succinyldiaminopimelate aminotransferase: OG774_03615.
Long-chain alcohol <=> Wax ester. Long-chain acyl-CoA + Long-chain alcohol <=> CoA + Wax ester (R13459, EC 2.3.1.75). Catalysed by wax synthase / diacylglycerol O-acyltransferase: OG774_08130, OG774_12645, OG774_17185, OG774_24425, OG774_29735.
(R,R)-Butane-2,3-diol <=> (R)-Acetoin. (R,R)-Butane-2,3-diol + NAD+ <=> (R)-Acetoin + NADH + H+ (R02946, EC 1.1.1.4). Catalysed by (R,R)-butanediol dehydrogenase / meso-butanediol dehydrogenase / diacetyl reductase: OG774_06505; meso-butanediol dehydrogenase / (S,S)-butanediol dehydrogenase / diacetyl reductase: OG774_06500.
(S)-3-Hydroxybutanoyl-CoA <=> Crotonoyl-CoA. (S)-3-Hydroxybutanoyl-CoA <=> Crotonoyl-CoA + H2O (R03026, EC 4.2.1.17). Catalysed by enoyl-CoA hydratase: OG774_11580, OG774_24190; 3-hydroxyacyl-CoA dehydrogenase / enoyl-CoA hydratase / 3-hydroxybutyryl-CoA epimerase: OG774_24305.
(S)-2-Methylbutanoyl-CoA <=> 2-Methylbut-2-enoyl-CoA. (S)-2-Methylbutanoyl-CoA + Acceptor <=> 2-Methylbut-2-enoyl-CoA + Reduced acceptor (R03172, EC 1.3.8.5, 1.3.8.7). Catalysed by acyl-CoA dehydrogenase: OG774_01015, OG774_01030, OG774_02335, OG774_06180, OG774_15215, OG774_16570, OG774_23340, OG774_26305, OG774_28245; short-chain 2-methylacyl-CoA dehydrogenase: OG774_06525, OG774_23405.
(S,S)-Butane-2,3-diol <=> (S)-Acetoin. (S,S)-Butane-2,3-diol + NAD+ <=> (S)-Acetoin + NADH + H+ (R03707, EC 1.1.1.76). Catalysed by meso-butanediol dehydrogenase / (S,S)-butanediol dehydrogenase / diacetyl reductase: OG774_06500; meso-butanediol dehydrogenase / (S,S)-butanediol dehydrogenase / diacetyl reductase: OG774_27945.
5-Phosphoribosylamine <=> 5'-Phosphoribosylglycinamide. ATP + 5-Phosphoribosylamine + Glycine <=> ADP + Orthophosphate + 5'-Phosphoribosylglycinamide (R04144, EC 6.3.4.13). Catalysed by phosphoribosylamine---glycine ligase: purD (OG774_22135).
5'-Phosphoribosylglycinamide <=> 5'-Phosphoribosyl-N-formylglycinamide. 10-Formyltetrahydrofolate + 5'-Phosphoribosylglycinamide <=> Tetrahydrofolate + 5'-Phosphoribosyl-N-formylglycinamide (R04325, EC 2.1.2.2). Catalysed by phosphoribosylglycinamide formyltransferase 1: purN (OG774_25165).
5'-Phosphoribosyl-N-formylglycinamide <=> 2-(Formamido)-N1-(5'-phosphoribosyl)acetamidine. ATP + 5'-Phosphoribosyl-N-formylglycinamide + L-Glutamine + H2O <=> ADP + Orthophosphate + 2-(Formamido)-N1-(5'-phosphoribosyl)acetamidine + L-Glutamate (R04463, EC 6.3.5.3). Catalysed by phosphoribosylformylglycinamidine synthase subunit PurS: purS (OG774_22210); phosphoribosylformylglycinamidine synthase subunit PurQ / glutaminase: purQ; phosphoribosylformylglycinamidine synthase subunit PurL: purL (OG774_22225).
2-(Formamido)-N1-(5'-phosphoribosyl)acetamidine <=> Aminoimidazole ribotide. ATP + 2-(Formamido)-N1-(5'-phosphoribosyl)acetamidine <=> ADP + Orthophosphate + Aminoimidazole ribotide (R04208, EC 6.3.3.1). Catalysed by phosphoribosylformylglycinamidine cyclo-ligase: purM (OG774_22255).
Aminoimidazole ribotide <=> 5-Carboxyamino-1-(5-phospho-D-ribosyl)imidazole. ATP + Aminoimidazole ribotide + HCO3- <=> ADP + Orthophosphate + 5-Carboxyamino-1-(5-phospho-D-ribosyl)imidazole (R07404, EC 6.3.4.18). Catalysed by 5-(carboxyamino)imidazole ribonucleotide synthase: OG774_12890.
5-Carboxyamino-1-(5-phospho-D-ribosyl)imidazole <=> 1-(5-Phospho-D-ribosyl)-5-amino-4-imidazolecarboxylate (R07405, EC 5.4.99.18). Catalysed by 5-(carboxyamino)imidazole ribonucleotide mutase: purE (OG774_12885).
1-(5-Phospho-D-ribosyl)-5-amino-4-imidazolecarboxylate <=> 1-(5'-Phosphoribosyl)-5-amino-4-(N-succinocarboxamide)-imidazole. ATP + 1-(5-Phospho-D-ribosyl)-5-amino-4-imidazolecarboxylate + L-Aspartate <=> ADP + Orthophosphate + 1-(5'-Phosphoribosyl)-5-amino-4-(N-succinocarboxamide)-imidazole (R04591, EC 6.3.2.6). Catalysed by phosphoribosylaminoimidazole-succinocarboxamide synthase: OG774_22195.
1-(5'-Phosphoribosyl)-5-amino-4-(N-succinocarboxamide)-imidazole <=> 1-(5'-Phosphoribosyl)-5-amino-4-imidazolecarboxamide. 1-(5'-Phosphoribosyl)-5-amino-4-(N-succinocarboxamide)-imidazole <=> Fumarate + 1-(5'-Phosphoribosyl)-5-amino-4-imidazolecarboxamide (R04559, EC 4.3.2.2). Catalysed by adenylosuccinate lyase: purB (OG774_22190).
1-(5'-Phosphoribosyl)-5-amino-4-imidazolecarboxamide <=> 1-(5'-Phosphoribosyl)-5-formamido-4-imidazolecarboxamide. 10-Formyltetrahydrofolate + 1-(5'-Phosphoribosyl)-5-amino-4-imidazolecarboxamide <=> Tetrahydrofolate + 1-(5'-Phosphoribosyl)-5-formamido-4-imidazolecarboxamide (R04560, EC 2.1.2.3). Catalysed by phosphoribosylaminoimidazolecarboxamide formyltransferase / IMP cyclohydrolase: purH.
(2S,3S)-3-Hydroxy-2-methylbutanoyl-CoA <=> 2-Methylacetoacetyl-CoA. (2S,3S)-3-Hydroxy-2-methylbutanoyl-CoA + NAD+ <=> 2-Methylacetoacetyl-CoA + NADH + H+ (R04203, EC 1.1.1.35). Catalysed by 3-hydroxyacyl-CoA dehydrogenase / enoyl-CoA hydratase / 3-hydroxybutyryl-CoA epimerase: OG774_24305.
(2S,3S)-3-Hydroxy-2-methylbutanoyl-CoA <=> 2-Methylbut-2-enoyl-CoA. (2S,3S)-3-Hydroxy-2-methylbutanoyl-CoA <=> 2-Methylbut-2-enoyl-CoA + H2O (R04204, EC 4.2.1.17). Catalysed by enoyl-CoA hydratase: OG774_11580, OG774_24190; 3-hydroxyacyl-CoA dehydrogenase / enoyl-CoA hydratase / 3-hydroxybutyryl-CoA epimerase: OG774_24305.
2-Octaprenyl-6-methoxy-1,4-benzoquinone <=> 2-Octaprenyl-3-methyl-6-methoxy-1,4-benzoquinone. 2-Octaprenyl-6-methoxy-1,4-benzoquinone + S-Adenosyl-L-methionine <=> 2-Octaprenyl-3-methyl-6-methoxy-1,4-benzoquinone + S-Adenosyl-L-homocysteine (R04990). Catalysed by demethylmenaquinone methyltransferase / 2-methoxy-6-polyprenyl-1,4-benzoquinol methylase: OG774_24090.
Ethanol <=> Acetaldehyde. Ethanol + 2 Ferricytochrome c <=> 2 Ferrocytochrome c + Acetaldehyde + 2 H+ (R05198, EC 1.1.2.8). Catalysed by alcohol dehydrogenase (cytochrome c): OG774_10105.
Butanoyl-CoA <=> Crotonoyl-CoA. Butanoyl-CoA + NADP+ <=> Crotonoyl-CoA + NADPH + H+ (R09738, EC 1.3.1.86). Catalysed by crotonyl-CoA reductase: ccrA (OG774_11685).
dTDP-6-deoxy-beta-L-talose <=> dTDP-L-rhamnose (R10279, EC 5.1.3.25). Catalysed by dTDP-L-rhamnose 4-epimerase: OG774_13140.
meso-2,3-Butanediol <=> (S)-Acetoin. meso-2,3-Butanediol + NAD+ <=> (S)-Acetoin + NADH + H+ (R10504, EC 1.1.1.-). Catalysed by (R,R)-butanediol dehydrogenase / meso-butanediol dehydrogenase / diacetyl reductase: OG774_06505.
meso-2,3-Butanediol <=> (R)-Acetoin. meso-2,3-Butanediol + NAD+ <=> (R)-Acetoin + NADH + H+ (R10505, EC 1.1.1.-). Catalysed by meso-butanediol dehydrogenase / (S,S)-butanediol dehydrogenase / diacetyl reductase: OG774_06500; meso-butanediol dehydrogenase / (S,S)-butanediol dehydrogenase / diacetyl reductase: OG774_27945.
Very-long-chain acyl-CoA <=> Very-long-chain alpha-carboxyacyl-CoA. ATP + Very-long-chain acyl-CoA + HCO3- <=> ADP + Orthophosphate + Very-long-chain alpha-carboxyacyl-CoA (R13256, EC 6.4.1.-). Catalysed by acetyl-CoA/propionyl-CoA/long-chain acyl-CoA carboxylase, biotin carboxylase, biotin carboxyl carrier protein: OG774_12985, OG774_14140; propionyl-CoA/long-chain acyl-CoA carboxylase carboxyl transferase subunit: OG774_12950.
Links Very-long-chain acyl-[acyl-carrier protein] and Very-long-chain trans-2-enoyl-[acyl-carrier protein]. Very-long-chain acyl-[acyl-carrier protein] + NAD+ <=> Very-long-chain trans-2-enoyl-[acyl-carrier protein] + NADH + H+ (R13265, EC 1.3.1.118). Catalysed by meromycolic acid enoyl-[acyl-carrier protein] reductase: fabI.
UDP-glucose <=> D-Glucose 1-phosphate. UTP + D-Glucose 1-phosphate <=> Diphosphate + UDP-glucose (R00289, EC 2.7.7.9). Catalysed by UTP--glucose-1-phosphate uridylyltransferase: OG774_13110.
UDP-glucose <=> Amylose. UDP-glucose + Amylose <=> UDP + Amylose (R00292, EC 2.4.1.11). Catalysed by glycogen synthase: OG774_11540.
D-Fructose <=> D-Fructose 6-phosphate. ATP + D-Fructose <=> ADP + D-Fructose 6-phosphate (R00760, EC 2.7.1.4). Catalysed by fructokinase: OG774_14925.
Sucrose <=> D-Fructose. Sucrose + H2O <=> D-Fructose + D-Glucose (R00801, EC 3.2.1.20). Catalysed by alpha-glucosidase: OG774_20995.
UDP-glucose <=> alpha,alpha'-Trehalose 6-phosphate. UDP-glucose + alpha-D-Glucose 6-phosphate <=> UDP + alpha,alpha'-Trehalose 6-phosphate (R02737, EC 2.4.1.15). Catalysed by trehalose 6-phosphate synthase: OG774_16055.
alpha,alpha'-Trehalose 6-phosphate <=> alpha,alpha-Trehalose. alpha,alpha'-Trehalose 6-phosphate + H2O <=> alpha,alpha-Trehalose + Orthophosphate (R02778, EC 3.1.3.12). Catalysed by trehalose 6-phosphate phosphatase: otsB (OG774_08700).
Prephytoene diphosphate <=> all-trans-Phytoene + Diphosphate (R07270, EC 2.5.1.32). Catalysed by 15-cis-phytoene synthase: OG774_03120.
Enzyme N6-(dihydrolipoyl)lysine + NAD+ <=> Enzyme N6-(lipoyl)lysine + NADH + H+ (R07618, EC 1.8.1.4). Catalysed by dihydrolipoyl dehydrogenase: lpdA.
Long-chain acyl-[acyl-carrier protein] + NAD+ <=> Long-chain trans-2-enoyl-[acyl-carrier protein] + NADH + H+ (R13261, EC 1.3.1.118). Catalysed by meromycolic acid enoyl-[acyl-carrier protein] reductase: fabI.

Other genes on the map:
OG774_06880: nitric oxide synthase oxygenase [K00491; EC 1.14.14.47]
OG774_15505: nitric oxide synthase oxygenase [K00491; EC 1.14.14.47]
ppdK (OG774_13980): pyruvate, phosphate dikinase [K01006; EC 2.7.9.1]
OG774_11510: lysine N(6)-hydroxylase/L-ornithine N(5)-oxygenase family protein [K10531; EC 1.14.13.195, 1.14.13.196]

Modules complete in this genome:
Valine/isoleucine biosynthesis, pyruvate => valine / 2-oxobutanoate => isoleucine (M00019)
C10-C20 isoprenoid biosynthesis, bacteria (M00364)
C10-C20 isoprenoid biosynthesis, archaea (M00365)
Histidine biosynthesis, PRPP => histidine (M00026)
Glyoxylate cycle (M00012)
Threonine biosynthesis, aspartate => homoserine => threonine (M00018)
C5 isoprenoid biosynthesis, non-mevalonate pathway (M00096)
Lycopene biosynthesis, geranylgeranyl-PP => lycopene (M00097)
Leucine biosynthesis, 2-oxoisovalerate => 2-oxoisocaproate (M00432)
Siroheme biosynthesis, glutamyl-tRNA => siroheme (M00846)
dTDP-L-Rha biosynthesis, Glc-1P => dTDP-L-Rha (M00793)
